Bacterial chemotaxis - Pseudomonas putida KT2440
KEGG pathway ppu02030
Organism: Pseudomonas putida KT2440 (Prokaryotes > Bacteria > other Gammaproteobacteria > Pseudomonas)
The steps and any description are KEGG's general ones. This genome's genes are matched to them by orthology.
Class: Cellular Processes > Cell motility

Chemotaxis is the process by which cells sense chemical gradients in their environment and then move towards more favorable conditions. In chemotaxis, events at the receptors control autophosphorylation of the CheA histidine kinase, and the phosphohistidine is the substrate for the response regulator CheY, which catalyzes the transfer of the phosphoryl group to a conserved aspartate. The resulting CheY-P can interact with the switch mechanism in the motor. This interaction causes a change in behavior, such as in direction or speed of rotation of flagella.

Interactions and regulation (reference wiring, genes placed by orthology)
Key: -> activation, -| inhibition, => induced expression, =| repressed expression, --- binding, -+- dissociation, ..> indirect effect, -/- lost interaction, ... state change.
cheA -> cheY; cheBA/PP_3759 [cheB]; PP_0802 [cheV]/PP_2128 [cheV]/PP_4393 [cheV] (phosphorylation)
cheBA/PP_3759 [cheB] -> ctpL group (ctpL, pctA, ctpH, pctB, pcaY, PP_0317 [mcp], PP_0320 [mcp], PP_0584 [mcp], PP_0779 [mcp], PP_1228 [mcp], PP_1819 [mcp], PP_1940 [mcp], PP_2823 [mcp], PP_2861 [mcp], PP_3414 [mcp], PP_3557 [mcp], PP_4658 [mcp], PP_5020 [mcp], PP_5021 [mcp]); PP_2111 [aer]/PP_2257 [aer]/PP_4521 [aer] (demethylation, inhibition)
PP_2111 [aer]/PP_2257 [aer]/PP_4521 [aer] -> the complex of PP_4332 [cheW]/PP_4333 [cheW] + cheA
ctpL group -> the complex of PP_4332 [cheW]/PP_4333 [cheW] + cheA
cheY ..> the complex of fliN + fliM + fliG
the complex of fliN + fliM + fliG ..> the complex of motA/PP_4336 [motA] + motB/PP_4335 [motB]
cheR/PP_3760 [cheR] -> ctpL group; PP_2111 [aer]/PP_2257 [aer]/PP_4521 [aer] (methylation, inhibition)
cheZ -| cheY (dephosphorylation)
fliN -| cheY (dephosphorylation)
D-Ribose -> rbsB/PP_2757 [rbsB]/PP_2758 [rbsB]
Dipeptide -> dppA-I group (dppA-I, dppA-II, dppA-IV, dppA-III)

Genes
PP_0317: Methyl-accepting chemotaxis transducer [K03406]
PP_0320: Methyl-accepting chemotaxis transducer [K03406]
ctpL (PP_0562): Methyl-accepting chemotaxis protein CtpL [K03406]
PP_0584: Methyl-accepting chemotaxis transducer [K03406]
PP_0779: Methyl-accepting chemotaxis transducer/sensory box protein [K03406]
PP_1228: Methyl-accepting chemotaxis transducer [K03406]
pctA (PP_1371): Methyl-accepting chemotaxis protein PctA [K03406]
PP_1819: Methyl-accepting chemotaxis transducer [K03406]
PP_1940: Methyl-accepting chemotaxis transducer [K03406]
ctpH (PP_2120): Methyl-accepting chemotaxis protein CtpH [K03406]
pctB (PP_2249): Methyl-accepting chemotaxis protein PctB [K03406]
pcaY (PP_2643): aromatic acid chemoreceptor [K03406]
PP_2823: Methyl-accepting chemotaxis transducer [K03406]
PP_2861: Methyl-accepting chemotaxis transducer [K03406]
PP_3414: Methyl-accepting chemotaxis transducer/sensory box protein [K03406]
PP_3557: Methyl-accepting chemotaxis transducer [K03406]
PP_4658: putative methyl-accepting chemotaxis protein [K03406]
PP_5020: putative methyl-accepting chemotaxis protein [K03406]
PP_5021: Methyl-accepting chemotaxis transducer [K03406]
PP_2111: putative aerotaxis receptor [K03776]
PP_2257: putative aerotaxis receptor [K03776]
PP_4521: putative aerotaxis receptor [K03776]
rbsB (PP_2454): ribose ABC transporter, periplasmic ribose-binding subunit [K10439]
PP_2757: putative Sugar-binding protein [K10439]
PP_2758: putative Ribose ABC transporter, periplasmic ribose-binding protein [K10439]
dppA-I (PP_0882): dipeptide ABC transporter - periplasmic binding protein [K12368]
dppA-II (PP_0884): dipeptide ABC transporter - periplasmic binding protein [K12368]
dppA-III (PP_0885): dipeptide ABC transporter - periplasmic binding protein [K12368]
dppA-IV (PP_5283): periplasmic dipeptide transport protein [K12368]
cheA (PP_4338): Chemotaxis histidine kinase CheA [K03407; EC 2.7.13.3]
PP_4332: Chemotaxis protein CheW [K03408]
PP_4333: CheW domain protein [K03408]
cheY (PP_4340): response regulator for chemotactic signal transduction [K03413]
cheZ (PP_4339): Protein phosphatase CheZ [K03414]
PP_3759: Methylesterase, CheB-like [K03412; EC 3.1.1.61, 3.5.1.44]
cheBA (PP_4337): chemotaxis response regulator protein-glutamate methylesterase of group 1 operon [K03412; EC 3.1.1.61, 3.5.1.44]
PP_0802: putative chemotaxis protein [K03415]
PP_2128: putative CheV-like chemotaxis protein [K03415]
PP_4393: putative chemotaxis protein [K03415]
PP_3760: putative methyltransferase [K00575; EC 2.1.1.80]
cheR (PP_4392): chemotaxis protein methyltransferase [K00575; EC 2.1.1.80]
fliG (PP_4368): flagellar motor switch protein [K02410]
fliM (PP_4358): flagellar synthesis, switching and energizing component [K02416]
fliN (PP_4357): C-ring protein of the flagellar basal body [K02417]
PP_4336: flagellar motor rotation protein [K02556]
motA (PP_4905): Flagellar motor rotation protein [K02556]
PP_4335: flagellar motor protein [K02557]
motB (PP_4904): Flagellar motor rotation protein [K02557]
